superpathway of purines degradation in plants in Acinetobacter baylyi ADP1
Subsystem of iAbaylyiv4 (desmondlun/MOST), a genome-scale metabolic model of Acinetobacter baylyi ADP1. It holds 6 reactions and 3 genes.
The model file names no subsystems; reactions are grouped by the subsystem or pathway that their identifiers have in BiGG, VMH, KEGG or MetaCyc, so a group may be only a fragment of its pathway.

1. imp nucleotidase
   imp + h2o -> phosphate + inosine  (cytosol)
   Genes: ACIAD_RS00065 or surE

2. inosine nucleosidase
   inosine + h2o -> ribose + hypoxanthine  (cytosol)
   Genes: ACIAD_RS10910

3. xmp nucleotidase
   h2o + xanthosine-5-phosphate -> phosphate + xanthosine  (cytosol)
   Genes: ACIAD_RS00065 or surE

4. xanthosine hydrolase
   xanthosine + h2o -> ribose + xanthine  (cytosol)
   Genes: ACIAD_RS10910

5. dgmp nucleotidase
   gmp + h2o -> phosphate + guanosine  (cytosol)
   Genes: ACIAD_RS00065 or surE

6. guanosine hydrolase
   guanosine + h2o -> guanine + ribose  (cytosol)
   Genes: ACIAD_RS10910